One subsystem of Path2Models BMID000000141773, a genome-scale metabolic model of Leifsonia xyli subsp. xyli (strain CTCB07): 3 reactions and 2 genes.
The model assigns no subsystems; reactions are grouped by the KEGG pathway of their KEGG reaction, so a group may be only a fragment of its pathway. Arrows are two-way because the pipeline did not curate directions.

reaction | equation | compartment | EC | gene rule | PMID
Anthranilate,NADH:oxygen oxidoreductase (1,2-hydroxylating, deaminating, decarboxylating) | 3 H(+) + NADH(2-) + anthranilate + dioxygen <-> CO(2) + NH4(+) + catechol + NAD(+) | intracellular | 1.14.12.1 | Lxx11670 | -
Anthranilate,NADPH:oxygen oxidoreductase (1,2-hydroxylating, deaminating, decarboxylating) | 3 H(+) + anthranilate + dioxygen + NADPH <-> CO(2) + NH4(+) + catechol + NADP(+) | intracellular | 1.14.12.1 | Lxx11670 | -
Acylamide aminohydrolase | H2O + benzamide <-> NH4(+) + benzoate | intracellular | 3.5.1.13, 3.5.1.4, 3.5.5.1 | Lxx21950 | -

Genes: Lxx11670, Lxx21950

Subsystem: Aminobenzoate degradation